all_models_refined (auz107/DS_Lab), a genome-scale metabolic model of Chlamydomonas reinhardtii: subsystems with one or two reactions

- L-Asparagine → protein-linked asparagine residue (N-glycosylation site) + H2O in the cytosol. incorporation of asn-L residue into a protein, no gene assigned.
Subsystem: Protein synthesis

- ATP + H2O → ADP + H+ + Phosphate in the cytosol. Non-growth associated ATP maintenance, no gene assigned.
Subsystem: ATP maintenance

- L-Aspartate + ATP + L-Glutamine + H2O → AMP + L-Asparagine + L-Glutamate + H+ + Diphosphate in the cytosol. asparagine synthase (glutamine-hydrolysing), encoded by CRv4_Au5.s1.g1056.t1 or CRv4_Au5.s7.g13855.t1.
- L-Asparagine + H+ + H2O → L-Aspartate + Ammonium in the peroxisome. asparaginase (EC 3.5.1.1, 3.5.1.38, 3.5.5.4), encoded by CRv4_Au5.s13.g4589.t1 or CRv4_Au5.s8.g15168.t1.
Subsystem: Alanine and aspartate metabolism;Nitrogen metabolism

- 2-Oxoglutarate + L-Aspartate ⇌ L-Glutamate + Oxaloacetate in the mitochondrion. aspartate aminotransferase, mitochondrial, encoded by CRv4_Au5.s2.g8757.t1 or CRv4_Au5.s2.g9246.t1 or CRv4_Au5.s6.g12556.t1.
Subsystem: Carbon fixation;Glutamate metabolism;Alanine and aspartate metabolism

- L-Malate + NADP+ ⇌ CO2 + NADPH + Pyruvate in the chloroplast. malate dehydrogenase (oxaloacetate decarboxylating) (NADP+), encoded by CRv4_Au5.s14.g5651.t1 or CRv4_Au5.s14.g5652.t1 or CRv4_Au5.s6.g12423.t1.
Subsystem: Carbon fixation;Pyruvate metabolism

- Acetyl-CoA + L-Serine → O-Acetyl-L-serine + CoA in the chloroplast. serine O-acetyltransferase (EC 2.3.1.30), encoded by CRv4_Au5.s17.g7321.t1.
- Acetyl-CoA + L-Serine → O-Acetyl-L-serine + CoA in the mitochondrion. serine O-acetyltransferase, mitochondria (EC 2.3.1.30), encoded by CRv4_Au5.s17.g7321.t1.
Subsystem: Cysteine metabolism;Sulfur metabolism

- L-Glutamate + H2O + NAD+ → 2-Oxoglutarate + H+ + NADH + Ammonium in the mitochondrion. glutamate dehydrogenase, mitochondria (EC 1.4.1.2, 1.4.1.3, 1.4.1.4), encoded by CRv4_Au5.s5.g11987.t1 or CRv4_Au5.s9.g15251.t1.
Subsystem: Glutamate metabolism;Arginine and proline metabolism

- ATP + L-Cysteine + L-Glutamate → ADP + gamma-L-Glutamyl-L-cysteine + H+ + Phosphate in the chloroplast. glutamate---cysteine ligase (EC 6.3.2.2), encoded by CRv4_Au5.s2.g8347.t1.
- ATP + gamma-L-Glutamyl-L-cysteine + Glycine → ADP + Reduced glutathione + 2 H+ + Phosphate in the chloroplast. glutathione synthase (EC 6.3.2.3), encoded by CRv4_Au5.s17.g7221.t1.
Subsystem: Glutamate metabolism;Glutathione metabolism

- L-Glutamate + H2O + NAD+ → 2-Oxoglutarate + H+ + NADH + Ammonium in the chloroplast. glutamate dehydrogenase (EC 1.4.1.2, 1.4.1.3, 1.4.1.4), no gene assigned.
- L-Glutamate + H2O + NADP+ → 2-Oxoglutarate + H+ + NADPH + Ammonium in the chloroplast. glutamate dehydrogenase [NAD(P)+], no gene assigned.
Subsystem: Glutamate metabolism;Nitrogen metabolism;Arginine and proline metabolism

- Dihydrolipoamide + NAD+ ⇌ H+ + Lipoamide + NADH in the chloroplast. dihydrolipoamide dehydrogenase (E3), chloroplast (EC 1.8.1, 1.8.1.4), encoded by CRv4_Au5.s1.g1301.t1.
Subsystem: Glycolysis / Gluconeogenesis;Alanine and aspartate metabolism;Glycine, serine and threonine metabolism

- 2-(alpha-Hydroxyethyl)thiamine diphosphate → Acetaldehyde + Thiamine diphosphate in the chloroplast. Pyruvate decarboxylase, chloroplast (EC 4.1.1.1), no gene assigned.
- 2-(alpha-Hydroxyethyl)thiamine diphosphate → Acetaldehyde + Thiamine diphosphate in the mitochondrion. Pyruvate decarboxylase (EC 4.1.1.1), encoded by CRv4_Au5.s3.g10466.t1.
Subsystem: Glycolysis / Gluconeogenesis;Pyruvate metabolism

- Dihydrolipoamide + NAD+ ⇌ H+ + Lipoamide + NADH in the mitochondrion. dihydrolipoamide dehydrogenase (E3), mitochondrial, encoded by CRv4_Au5.s31.g11386.t1.
Subsystem: Glycolysis / Gluconeogenesis;Valine, leucine and isoleucine degradation

- Acetate + ATP + CoA → Acetyl-CoA + AMP + Diphosphate in the cytosol. acetyl-CoA synthetase (EC 6.2.1.1), encoded by CRv4_Au5.s23.g9850.t1.
Subsystem: Glyoxylate metabolism;CO2 fixation

- Asn(-b1)GlcNAc(4-b1)GlcNAc(4-b1)Man[(6-a1)Man[(6-a1)Man(2-a1)Man](3-a1)Man(2-a1)Man](3-a1)Man(2-a1)Man(2-a1)Man + H2O → Asn(-b1)GlcNAc(4-b1)GlcNAc(4-b1)Man[(6-a1)Man[(6-a1)Man(2-a1)Man](3-a1)Man](3-a1)Man(2-a1)Man(2-a1)Man + D-Mannose in the cytosol. mannosyl-oligosaccharide 1,2-alpha-mannosidase (asnglcnacglcnacman(man(manman)man)manmanman), encoded by CRv4_Au5.s7.g14169.t1.
- Asn(-b1)GlcNAc(4-b1)GlcNAc(4-b1)Man[(6-a1)Man[(6-a1)Man(2-a1)Man](3-a1)Man](3-a1)Man(2-a1)Man(2-a1)Man + GDP-D-mannose → Asn(-b1)GlcNAc(4-b1)GlcNAc(4-b1)Man[(6-a1)Man[(6-a1)Man(2-a1)Man](3-a1)Man](3-a1)Man[(6-a1)Man](2-a1)Man(2-a1)Man + GDP + H+ in the cytosol. GDP-mannose:glycolipid 1,6-alpha-D-mannosyltransferase (asnglcnacglcnacman(man(manman)man)man(man)manman), encoded by CRv4_Au5.s2.g9125.t1.
Subsystem: High-mannose type N-glycan biosynthesis

- Carbon monoxide + FAD + H2O ⇌ CO2 + FADH2 in the cytosol. carbon-monoxide:acceptor oxidoreductase, encoded by CRv4_Au5.s9.g15305.t1 and CRv4_Au5.s9.g15308.t1.
- H2O + Methylamine + O2 ⇌ Formaldehyde + Hydrogen peroxide + Ammonium in the cytosol. methylamine:oxygen oxidoreductase (deaminating) (copper-containing), encoded by CRv4_Au5.s1.g987.t1.
Subsystem: Methane metabolism

- CoA + 2 Oxidized ferredoxin + 3 H+ + Pyruvate → Acetyl-CoA + CO2 + 2 Reduced ferredoxin in the chloroplast. pyruvate synthase (EC 1.2.7.1, 1.2.7.11), encoded by (CRv4_Au5.s11.g2553.t1 and CRv4_Au5.s16.g6229.t1) or (CRv4_Au5.s11.g2553.t1 and CRv4_Au5.s17.g7064.t1) or (CRv4_Au5.s11.g2553.t1 and CRv4_Au5.s3.g10824.t1) or (CRv4_Au5.s11.g2553.t1 and CRv4_Au5.s6.g13523.t1) or (CRv4_Au5.s11.g2553.t1 and CRv4_Au5.s7.g14133.t1).
Subsystem: Pyruvate metabolism;CO2 fixation

- D-Glucose 1-phosphate + H+ + UTP → Diphosphate + UDP-glucose in the cytosol. UTP---glucose-1-phosphate uridylyltransferase, encoded by CRv4_Au5.s4.g11868.t1.
Subsystem: Starch and sucrose metabolism;Galactose metabolism

- ATP + Bicarbonate + Pyruvate ⇌ ADP + H+ + Oxaloacetate + Phosphate in the cytosol. Pyruvate carboxylase, encoded by CRv4_Au5.s6.g12571.t1.
Subsystem: TCA cycle;Alanine and aspartate metabolism

- Ubiquinone + Succinate ⇌ Fumarate + Ubiquinol in the mitochondrion. succinate dehydrogenase (ubiquinone), encoded by CRv4_Au5.s14.g5444.t1 and CRv4_Au5.s6.g12681.t1.
- FAD + Succinate → FADH2 + Fumarate in the mitochondrion. succinate dehydrogenase Complex II, encoded by CRv4_Au5.s1.g1377.t1.
Subsystem: TCA cycle;Oxidative phosphorylation

- ATP + Oxaloacetate → ADP + CO2 + Phosphoenolpyruvate in the mitochondrion. phosphoenolpyruvate carboxykinase, mitochondria (EC 4.1.1.49), encoded by CRv4_Au5.s2.g9626.t1 or CRv4_Au5.s2.g9626.t1.
- ATP + Oxaloacetate → ADP + CO2 + Phosphoenolpyruvate in the cytosol. phosphoenolpyruvate carboxykinase (EC 4.1.1.49), encoded by CRv4_Au5.s2.g9626.t1 or CRv4_Au5.s2.g9626.t1.
Subsystem: TCA cycle;Pyruvate metabolism;Carbon fixation

- O2 + L-Tryptophan → L-Formylkynurenine in the cytosol. L-tryptophan:oxygen 2,3-oxidoreductase (decyclizing), encoded by CRv4_Au5.s17.g7248.t1 or CRv4_Au5.s17.g7318.t1.
Subsystem: Tryptophan metabolism